De Novo Triacylglycerol Biosynthesis TG(22:0/12:0/i-13:0) (SMP0102454, PW103494)

Organism: Mus musculus
Category: Metabolic
Propagated by homology from PW036936

Summary
A triglyceride (TG, triacylglycerol, TAG, or triacylglyceride) is an ester derived from glycerol and three fatty acids. Triglycerides are the main constituents of body fat in humans and other animals, as well as vegetable fat. They are also present in the blood to enable the bidirectional transference of adipose fat and blood glucose from the liver, and are a major component of human skin oils (Wikipedia). De novo biosynthesis of triglycerides is also known as the phosphatidic acid pathway, and it is mainly associated with the liver and adipose tissue. All membrane-localized enzymes are coloured dark green in the image. First, dihydroxyacetone phosphate (or glycerone phosphate) from glycolysis is used by the cytosolic enzyme glycerol-3-phosphate dehydrogenase [NAD(+)] to synthesize sn-glycerol 3-phosphate. Second, the mitochondrial outer membrane enzyme glycerol-3-phosphate acyltransferase esterifies an acyl-group to the sn-1 position of sn-glycerol 3-phosphate to form 1-acyl-sn-glycerol 3-phosphate (lysophosphatidic acid or LPA). The next three steps are localized to the endoplasmic reticulum membrane. The enzyme 1-acyl-sn-glycerol-3-phosphate acyltransferase converts LPA into phosphatidic acid (1,2-diacyl-sn-glycerol 3-phosphate) by esterifying an acyl-group to the sn-2 position of the glycerol backbone. Next, magnesium-dependent phosphatidate phosphatase catalyzes the conversion of phosphatidic acid into diacylglycerol. Last, the enzyme diacylglycerol O-acyltransferase synthesizes triacylglycerol from diacylglycerol and a fatty acyl-CoA.

Steps
1. NADH + Dihydroxyacetone phosphate + Hydrogen Ion => NAD + Glycerol 3-phosphate; enzyme: Glycerol-3-phosphate dehydrogenase [NAD(+)], cytoplasmic (Gpd1)
2. Docosanoyl-CoA + Glycerol 3-phosphate => Coenzyme A + LPA(22:0/0:0); enzyme: Glycerol-3-phosphate acyltransferase 1, mitochondrial (Gpam)
3. Transport: LPA(22:0/0:0) [Mitochondrial Outer Membrane] => LPA(22:0/0:0) [Endoplasmic Reticulum Membrane]
4. Lauroyl-CoA + LPA(22:0/0:0) => Coenzyme A + PA(22:0/12:0); enzyme: 1-acyl-sn-glycerol-3-phosphate acyltransferase beta (Agpat2)
5. Water + PA(22:0/12:0) => DG(22:0/12:0/0:0) + Phosphate; enzyme: Phosphatidate phosphatase LPIN1 (Lpin1)
6. DG(22:0/12:0/0:0) + Isotridecanoyl-CoA => Coenzyme A + TG(22:0/12:0/i-13:0); enzyme: Diacylglycerol O-acyltransferase 1 (Dgat1)

Linked pathways
Glycolysis via Dihydroxyacetone phosphate

Proteins
Diacylglycerol O-acyltransferase 1 (Dgat1, Q9Z2A7); Glycerol-3-phosphate acyltransferase 1, mitochondrial (Gpam, Q61586); Phosphatidate phosphatase LPIN1 (Lpin1, Q91ZP3); 1-acyl-sn-glycerol-3-phosphate acyltransferase beta (Agpat2, Q8K3K7); Glycerol-3-phosphate dehydrogenase [NAD(+)], cytoplasmic (Gpd1, P13707)

Metabolites
Coenzyme A; DG(22:0/12:0/0:0); Dihydroxyacetone phosphate; Docosanoyl-CoA; Glycerol 3-phosphate; Hydrogen Ion; Isotridecanoyl-CoA; LPA(22:0/0:0); Lauroyl-CoA; NAD; NADH; PA(22:0/12:0); Phosphate; TG(22:0/12:0/i-13:0); Water

References
PMID 8944226